# RNA polymerase - Stenotrophomonas sp. MYb57
KEGG pathway stem03020
Organism: Stenotrophomonas sp. MYb57 (Prokaryotes > Bacteria > other Gammaproteobacteria > Stenotrophomonas)
Derived from the reference map by orthology, which does not show that the pathway is active here.
Class: Genetic Information Processing > Transcription

## Genes
  rpoB (CLM74_04030): DNA-directed RNA polymerase subunit beta [K03043; EC 2.7.7.6]
  rpoC (CLM74_04035): DNA-directed RNA polymerase subunit beta' [K03046; EC 2.7.7.6]
  CLM74_04185: DNA-directed RNA polymerase subunit alpha [K03040; EC 2.7.7.6]
  CLM74_17225: DNA-directed RNA polymerase subunit omega [K03060; EC 2.7.7.6]
